Path2Models BMID000000141417: Pantothenate and CoA biosynthesis
Organism: Chlorobium chlorochromatii (strain CaD3)
23 reactions and 28 genes.
The model assigns no subsystems; reactions are grouped by the KEGG pathway of their KEGG reaction, so a group may be only a fragment of its pathway. Arrows are two-way because the pipeline did not curate directions.

1. pyruvate:pyruvate acetaldehydetransferase (decarboxylating), EC 2.2.1.6, 4.1.3.18
   H(+) + 2 pyruvate <-> CO(2) + 2-acetyllactate  (intracellular)
   Genes: Cag_1903 or Cag_1905 or MetaCyc_GHBW_1918_MONOMER or MetaCyc_GHBW_1920_MONOMER

2. 2,3-Dihydroxy-3-methylbutanoate:NADP+ oxidoreductase (isomerizing), EC 1.1.1.86
   H(+) + 2-acetyllactate + NADPH <-> NADP(+) + 2,3-dihydroxy-3-methylbutanoate  (intracellular)
   Genes: Cag_1902 or MetaCyc_GHBW_1917_MONOMER

3. 2,3-Dihydroxy-3-methylbutanoate hydro-lyase, EC 4.2.1.9
   2,3-dihydroxy-3-methylbutanoate <-> H2O + 3-methyl-2-oxobutanoate  (intracellular)
   Genes: Cag_1906 or MetaCyc_GHBW_1921_MONOMER

4. L-Valine:2-oxoglutarate aminotransferase, EC 2.6.1.42, 2.6.1.6
   3-methyl-2-oxobutanoate + L-glutamate <-> L-valine zwitterion + 2-oxoglutarate  (intracellular)
   Genes: Cag_1779 or MetaCyc_GHBW_1794_MONOMER

5. 5,10-Methylenetetrahydrofolate:3-methyl-2-oxobutanoate hydroxymethyltransferase, EC 2.1.2.11
   (6R)-5,10-methylenetetrahydrofolate + H2O + 3-methyl-2-oxobutanoate <-> (6S)-5,6,7,8-tetrahydrofolate + 2-dehydropantoate  (intracellular)
   Genes: Cag_0907 or MetaCyc_GHBW_917_MONOMER

6. (R)-Pantoate:NADP+ 2-oxidoreductase, EC 1.1.1.169
   H(+) + NADPH + 2-dehydropantoate <-> NADP(+) + (R)-pantoate  (intracellular)

7. 5,6-Dihydrouracil:NADP+ oxidoreductase, EC 1.3.1.1, 1.3.1.2
   H(+) + uracil + NADPH <-> NADP(+) + 5,6-dihydrouracil  (intracellular)

8. 5,6-Dihydrouracil amidohydrolase, EC 3.5.2.2
   H2O + 5,6-dihydrouracil <-> H(+) + N-carbamoyl-beta-alaninate  (intracellular)
   Genes: MetaCyc_GHBW_908_MONOMER

9. N-Carbamoyl-beta-alanine amidohydrolase, EC 3.5.1.6
   2 H(+) + H2O + N-carbamoyl-beta-alaninate <-> CO(2) + beta-alanine zwitterion + NH4(+)  (intracellular)
   Genes: MetaCyc_GHBW_952_MONOMER

10. (R)-Pantoate:beta-alanine ligase (AMP-forming), EC 6.3.2.1
   H(+) + diphosphate(3-) + AMP + (R)-pantothenate <-> beta-alanine zwitterion + ATP + (R)-pantoate  (intracellular)
   Genes: Cag_1707 or MetaCyc_GHBW_1722_MONOMER

11. L-aspartate 1-carboxy-lyase (beta-alanine-forming), EC 4.1.1.11, 4.1.1.15
   H(+) + L-aspartate(1-) <-> CO(2) + beta-alanine zwitterion  (intracellular)
   Genes: Cag_1450 or MetaCyc_GHBW_1462_MONOMER

12. Pantothenate amidohydrolase, EC 3.5.1.22
   H2O + (R)-pantothenate <-> beta-alanine zwitterion + (R)-pantoate  (intracellular)
   Genes: Cag_1707

13. N-[(R)-4'-Phosphopantothenoyl]-L-cysteine carboxy-lyase, EC 4.1.1.36
   H(+) + N-[(R)-4-phosphonatopantothenoyl]-L-cysteinate <-> CO(2) + D-pantetheine 4'-phosphate  (intracellular)
   Genes: Cag_1614 or MetaCyc_GHBW_1630_MONOMER

14. ATP:pantothenate 4'-phosphotransferase, EC 2.7.1.33, 2.7.1.34
   H(+) + D-pantetheine 4'-phosphate + ADP <-> pantetheine + ATP  (intracellular)
   Genes: Cag_1218

15. ATP:pantetheine-4'-phosphate adenylyltransferase, EC 2.7.7.3
   H(+) + ATP + D-pantetheine 4'-phosphate <-> diphosphate(3-) + 3'-dephospho-CoA(2-)  (intracellular)
   Genes: Cag_1439 or MetaCyc_GHBW_1452_MONOMER

16. ATP:dephospho-CoA 3'-phosphotransferase, EC 2.7.1.24
   H(+) + CoA + ADP <-> ATP + 3'-dephospho-CoA(2-)  (intracellular)
   Genes: Cag_0965 or MetaCyc_GHBW_976_MONOMER

17. Dephospho-CoA nucleotidohydrolase, EC 3.6.1.9
   H2O + 3'-dephospho-CoA(2-) <-> 2 H(+) + AMP + D-pantetheine 4'-phosphate  (intracellular)
   Genes: Cag_1439

18. [Acyl-carrier-protein] 4'-pantetheine-phosphohydrolase, EC 3.1.4.14
   H2O + holo-[acyl-carrier protein] <-> apo-[acyl-carrier protein] + D-pantetheine 4'-phosphate  (intracellular)

19. CoA:apo-[acyl-carrier-protein] pantetheinephosphotransferase, EC 2.7.8.-, 2.7.8.7
   CoA + apo-[acyl-carrier protein] <-> adenosine 3',5'-bisphosphate + holo-[acyl-carrier protein]  (intracellular)
   Genes: Cag_0235 or MetaCyc_GHBW_241_MONOMER

20. (R)-4'-Phosphopantothenate:L-cysteine ligase, EC 6.3.2.5
   H(+) + diphosphate(3-) + AMP + N-[(R)-4-phosphonatopantothenoyl]-L-cysteinate <-> ATP + (R)-4'-phosphopantothenate + L-cysteine zwitterion  (intracellular)
   Genes: Cag_1614

21. (R)-4'-Phosphopantothenate:L-cysteine ligase, EC 6.3.2.5
   (R)-4'-phosphopantothenate + L-cysteine zwitterion + CTP(3-) <-> H(+) + diphosphate(3-) + CMP + N-[(R)-4-phosphonatopantothenoyl]-L-cysteinate  (intracellular)
   Genes: Cag_1614 or MetaCyc_GHBW_1630_MONOMER

22. ATP:pantothenate 4'-phosphotransferase, EC 2.7.1.33
   H(+) + N-[(R)-4-phosphonatopantothenoyl]-L-cysteinate + ADP <-> ATP + N-[(R)-pantothenoyl]-L-cysteinate  (intracellular)
   Genes: Cag_1218

23. ATP:pantothenate 4'-phosphotransferase, EC 2.7.1.33
   H(+) + (R)-4'-phosphopantothenate + ADP <-> ATP + (R)-pantothenate  (intracellular)
   Genes: Cag_1218 or MetaCyc_GHBW_1230_MONOMER